Glycerophospholipid metabolism in Bacillus toyonensis HuB4 10 (part 1 of 2)
Subsystem of AGORA2 Bacillus toyonensis HuB4 10, a genome-scale metabolic model of Bacillus toyonensis HuB4 10, version 2.01. It holds 189 reactions and 34 genes.

reaction | equation | compartment | EC | gene rule | PMID
anteisoheptadecanoyl-UDP-glucosyltransferase (monoglucosyl) | 1,2-Dianteisoheptadecanoyl-sn-glycerol + UDPglucose <-> H+ + Monoglucosyl-1,2 dianteisoheptadecanoylglycerol + UDP | cytosol | - | Bacillus_toyonensis_HuB4_10__.RAST.CDS.5015 | -
anteisoheptadecanoyl-UDP-glucosyltransferase (diglucosyl) | Monoglucosyl-1,2 dianteisoheptadecanoylglycerol + UDPglucose <-> Diglucosyl-1,2 dianteisoheptadecanoylglycerol + H+ + UDP | cytosol | - | Bacillus_toyonensis_HuB4_10__.RAST.CDS.5015 | -
14-methyl-hexa-decanoyl-ACP[acyl-carrier-protein] transferase | 14-methyl-hexa-decanoyl-ACP + CoA <-> acyl carrier protein + fa12coa,Anteiso-C17:0 CoA Anteisoheptadecanoyl-CoA | cytosol | 2.3.1.180 | Bacillus_toyonensis_HuB4_10__.RAST.CDS.3105 | -
2-methylbutanoyl-CoA[acyl-carrier-protein] transferase | 2-methylbutanoyl-CoA(4-) + acyl carrier protein <-> 2-methylbutanoyl-ACP,2-methylbutyryl-ACP + CoA | cytosol | 2.3.1.180 | Bacillus_toyonensis_HuB4_10__.RAST.CDS.3105 | -
12-methyl-tetra-decanoyl-ACP[acyl-carrier-protein] transferase | 12-methyl-tetra-decanoyl-ACP + CoA <-> acyl carrier protein + fa4coa,Anteiso-C15:0 CoA Anteisopentadecanoyl-CoA | cytosol | 2.3.1.180 | Bacillus_toyonensis_HuB4_10__.RAST.CDS.3105 | -
2-methylpropionyl-CoA[acyl-carrier-protein] transferase | acyl carrier protein + isobutyryl-CoA(4-) <-> 2-methylpropionyl-ACP,isobutyryl-ACP + CoA | cytosol | 2.3.1.180 | Bacillus_toyonensis_HuB4_10__.RAST.CDS.3105 | -
14-methyl-pentadecanoyl-ACP[acyl-carrier-protein] transferase | 14-methyl-pentadecanoyl-ACP + CoA <-> acyl carrier protein + fa6coa,Iso-C16:0 CoA Isohexadecanoyl-CoA | cytosol | 2.3.1.180 | Bacillus_toyonensis_HuB4_10__.RAST.CDS.3105 | -
15-methyl-hexa-decanoyl-ACP[acyl-carrier-protein] transferase | 15-methyl-hexa-decanoyl-ACP + CoA <-> acyl carrier protein + fa11coa, Iso-C17:0 CoA Isoheptadecanoyl-CoA | cytosol | 2.3.1.180 | Bacillus_toyonensis_HuB4_10__.RAST.CDS.3105 | -
13-methyl-tetra-decanoyl-ACP[acyl-carrier-protein] transferase | 13-methyl-tetra-decanoyl-ACP + CoA <-> acyl carrier protein + fa3coa,Iso-C15:0 CoA Isopentadecanoyl-CoA | cytosol | 2.3.1.180 | Bacillus_toyonensis_HuB4_10__.RAST.CDS.3105 | -
12-methyl-tridecanoyl-ACP[acyl-carrier-protein] transferase | 12-methyl-tridecanoyl-ACP + CoA <-> acyl carrier protein + fa1coa,Iso-C14:0 CoA Isotetradecanoyl-CoA | cytosol | 2.3.1.180 | Bacillus_toyonensis_HuB4_10__.RAST.CDS.3105 | -
3-methylbutanoyl-CoA[acyl-carrier-protein] transferase | acyl carrier protein + Isovaleryl-CoA <-> 3-methylbutanoyl-ACP,isovaleryl-ACP + CoA | cytosol | 2.3.1.180 | Bacillus_toyonensis_HuB4_10__.RAST.CDS.3105 | -
hexadecanoyl-ACP[acyl-carrier-protein] transferase | CoA + Palmitoyl-ACP (n-C16:0ACP) <-> acyl carrier protein + Palmitoyl-CoA (n-C16:0CoA) | cytosol | 2.3.1.180 | Bacillus_toyonensis_HuB4_10__.RAST.CDS.3105 | -
stearyl-ACP[acyl-carrier-protein] transferase | CoA + Octadecanoyl-ACP (n-C18:0ACP) <-> acyl carrier protein + Stearoyl-CoA (n-C18:0CoA) | cytosol | 2.3.1.180 | Bacillus_toyonensis_HuB4_10__.RAST.CDS.3105 | -
tetradecanoyl-ACP[acyl-carrier-protein] transferase | CoA + Myristoyl-ACP (n-C14:0ACP) <-> acyl carrier protein + Tetradecanoyl-CoA (n-C14:0CoA) | cytosol | 2.3.1.180 | Bacillus_toyonensis_HuB4_10__.RAST.CDS.3105 | -
myristoyl-1-acylglycerol-3-phosphate O-acyltransferase | 1-tetradecanoyl-sn-glycerol 3-phosphate + Tetradecanoyl-CoA (n-C14:0CoA) -> CoA + 1,2-ditetradecanoyl-sn-glycerol 3-phosphate | cytosol | 2.3.1.51 | Bacillus_toyonensis_HuB4_10__.RAST.CDS.1493 or Bacillus_toyonensis_HuB4_10__.RAST.CDS.5274 | -
CDP-diacylglycerol synthetase (n-C14:0) | CTP + H+ + 1,2-ditetradecanoyl-sn-glycerol 3-phosphate -> CDP-1,2-ditetradecanoylglycerol + Diphosphate | cytosol | 2.7.7.41 | Bacillus_toyonensis_HuB4_10__.RAST.CDS.3075 | -
Phosphatidylglycerol synthase (n-C14:0) | CDP-1,2-ditetradecanoylglycerol + Glycerol 3-phosphate -> CMP + H+ + Phosphatidylglycerophosphate (ditetradecanoyl, n-C14:0) | cytosol | 2.7.8.5 | Bacillus_toyonensis_HuB4_10__.RAST.CDS.3036 | -
phosphatidylglycerol phosphate phosphatase (n-C14:0) | H2O + Phosphatidylglycerophosphate (ditetradecanoyl, n-C14:0) -> Phosphatidylglycerol (ditetradecanoyl, n-C14:0) + phosphate | cytosol | 3.1.3.27 | Bacillus_toyonensis_HuB4_10__.RAST.CDS.542 or Bacillus_toyonensis_HuB4_10__.RAST.CDS.1561 or Bacillus_toyonensis_HuB4_10__.RAST.CDS.4045 | -
myristoyl-cardiolipin synthase | 2 Phosphatidylglycerol (ditetradecanoyl, n-C14:0) <-> cardiolipin (tetratetradecanoyl, n-C14:0) + Glycerol | cytosol | 2.7.8.- | Bacillus_toyonensis_HuB4_10__.RAST.CDS.1260 or Bacillus_toyonensis_HuB4_10__.RAST.CDS.4900 or Bacillus_toyonensis_HuB4_10__.RAST.CDS.441 or Bacillus_toyonensis_HuB4_10__.RAST.CDS.4592 or Bacillus_toyonensis_HuB4_10__.RAST.CDS.995 | -
palmitoyl-cardiolipin synthase | 2 Phosphatidylglycerol (dihexadecanoyl, n-C16:0) <-> cardiolipin (tetrahexadecanoyl, n-C16:0) + Glycerol | cytosol | 2.7.8.- | Bacillus_toyonensis_HuB4_10__.RAST.CDS.4900 or Bacillus_toyonensis_HuB4_10__.RAST.CDS.1260 or Bacillus_toyonensis_HuB4_10__.RAST.CDS.995 or Bacillus_toyonensis_HuB4_10__.RAST.CDS.441 or Bacillus_toyonensis_HuB4_10__.RAST.CDS.4592 | -
stearoyl-cardiolipin synthase | 2 Phosphatidylglycerol (dioctadecanoyl, n-C18:0) <-> cardiolipin (tetraoctadecanoyl, n-C18:0) + Glycerol | cytosol | 2.7.8.- | Bacillus_toyonensis_HuB4_10__.RAST.CDS.4900 or Bacillus_toyonensis_HuB4_10__.RAST.CDS.1260 or Bacillus_toyonensis_HuB4_10__.RAST.CDS.995 or Bacillus_toyonensis_HuB4_10__.RAST.CDS.4592 or Bacillus_toyonensis_HuB4_10__.RAST.CDS.441 | -
anteisopentadecanoyl-cardiolipin synthase | 2 Phosphatidylglycerol (12-methyl-tetradecanoyl, anteiso-C15) <-> cardiolipin (12-methyl-tetradecanoyl, anteiso-C15) + Glycerol | cytosol | 2.7.8.- | Bacillus_toyonensis_HuB4_10__.RAST.CDS.441 or Bacillus_toyonensis_HuB4_10__.RAST.CDS.4592 or Bacillus_toyonensis_HuB4_10__.RAST.CDS.995 or Bacillus_toyonensis_HuB4_10__.RAST.CDS.1260 or Bacillus_toyonensis_HuB4_10__.RAST.CDS.4900 | -
anteisoheptadecanoyl-cardiolipin synthase | 2 Phosphatidylglycerol (14-methyl-hexadecanoyl, anteiso-C17) <-> cardiolipin (14-methyl-hexadecanoyl, anteiso-C17) + Glycerol | cytosol | 2.7.8.- | Bacillus_toyonensis_HuB4_10__.RAST.CDS.4592 or Bacillus_toyonensis_HuB4_10__.RAST.CDS.441 or Bacillus_toyonensis_HuB4_10__.RAST.CDS.995 or Bacillus_toyonensis_HuB4_10__.RAST.CDS.1260 or Bacillus_toyonensis_HuB4_10__.RAST.CDS.4900 | -
isotetradecanoyl-cardiolipin synthase | 2 Phosphatidylglycerol (12-methyltridecanoyl, iso-C14) <-> cardiolipin (12-methyl-tridecanoyl, iso-C14) + Glycerol | cytosol | 2.7.8.- | Bacillus_toyonensis_HuB4_10__.RAST.CDS.995 or Bacillus_toyonensis_HuB4_10__.RAST.CDS.441 or Bacillus_toyonensis_HuB4_10__.RAST.CDS.4592 or Bacillus_toyonensis_HuB4_10__.RAST.CDS.4900 or Bacillus_toyonensis_HuB4_10__.RAST.CDS.1260 | -
isopentadecanoyl-cardiolipin synthase | 2 Phosphatidylglycerol (13-methyltetradecanoyl, iso-C15) <-> cardiolipin (13-methyl-tetradecanoyl, iso-C15) + Glycerol | cytosol | 2.7.8.- | Bacillus_toyonensis_HuB4_10__.RAST.CDS.4592 or Bacillus_toyonensis_HuB4_10__.RAST.CDS.441 or Bacillus_toyonensis_HuB4_10__.RAST.CDS.995 or Bacillus_toyonensis_HuB4_10__.RAST.CDS.1260 or Bacillus_toyonensis_HuB4_10__.RAST.CDS.4900 | -
isohexadecanoyl-cardiolipin synthase | 2 Phosphatidylglycerol (14-methylpentadecanoyl, iso-C16) <-> cardiolipin (14-methyl-pentadecanoyl, iso-C16) + Glycerol | cytosol | 2.7.8.- | Bacillus_toyonensis_HuB4_10__.RAST.CDS.4900 or Bacillus_toyonensis_HuB4_10__.RAST.CDS.1260 or Bacillus_toyonensis_HuB4_10__.RAST.CDS.995 or Bacillus_toyonensis_HuB4_10__.RAST.CDS.4592 or Bacillus_toyonensis_HuB4_10__.RAST.CDS.441 | -
isoheptadecanoyl-cardiolipin synthase | 2 Phosphatidylglycerol (15-methyl-hexadecanoyl, iso-C17) <-> cardiolipin (15-methyl-hexadecanoyl, iso-C17) + Glycerol | cytosol | 2.7.8.- | Bacillus_toyonensis_HuB4_10__.RAST.CDS.1260 or Bacillus_toyonensis_HuB4_10__.RAST.CDS.4900 or Bacillus_toyonensis_HuB4_10__.RAST.CDS.4592 or Bacillus_toyonensis_HuB4_10__.RAST.CDS.441 or Bacillus_toyonensis_HuB4_10__.RAST.CDS.995 | -
Glycerol Kinase | ATP + Glycerol -> ADP + Glycerol 3-phosphate + H+ | cytosol | 2.7.1.30 | Bacillus_toyonensis_HuB4_10__.RAST.CDS.304 | -
glycerol-3-phosphate acyltransferase (C12:0) | Dodecanoyl-ACP (n-C12:0ACP) + Glycerol 3-phosphate -> 1-acyl-sn-glycerol 3-phosphate(2-) + acyl carrier protein | cytosol | 2.3.1.15 | Bacillus_toyonensis_HuB4_10__.RAST.CDS.2825 and Bacillus_toyonensis_HuB4_10__.RAST.CDS.3106 | -
1-tetradecanoyl-sn-glycerol 3-phosphate O-acyltransferase (n-C12:0) | 1-acyl-sn-glycerol 3-phosphate(2-) + Dodecanoyl-ACP (n-C12:0ACP) -> acyl carrier protein + 1,2-didodecanoyl-sn-glycerol 3-phosphate | cytosol | 2.3.1.51 | Bacillus_toyonensis_HuB4_10__.RAST.CDS.1493 or Bacillus_toyonensis_HuB4_10__.RAST.CDS.5274 | -
CDP-diacylglycerol synthetase (n-C12:0) | CTP + H+ + 1,2-didodecanoyl-sn-glycerol 3-phosphate -> CDP-1,2-didodecanoylglycerol + Diphosphate | cytosol | 2.7.7.41 | Bacillus_toyonensis_HuB4_10__.RAST.CDS.3075 | -
Phosphatidylglycerol synthase (n-C12:0) | CDP-1,2-didodecanoylglycerol + Glycerol 3-phosphate -> CMP + H+ + Phosphatidylglycerophosphate (didodecanoyl, n-C12:0) | cytosol | 2.7.8.5 | Bacillus_toyonensis_HuB4_10__.RAST.CDS.3036 | -
phosphatidylglycerol phosphate phosphatase (n-C14:0) | H2O + Phosphatidylglycerophosphate (didodecanoyl, n-C12:0) -> Phosphatidylglycerol (didodecanoyl, n-C12:0) + phosphate | cytosol | 3.1.3.27 | Bacillus_toyonensis_HuB4_10__.RAST.CDS.1561 or Bacillus_toyonensis_HuB4_10__.RAST.CDS.542 or Bacillus_toyonensis_HuB4_10__.RAST.CDS.4045 | -
Phosphatidylserine syntase (n-C12:0) | CDP-1,2-didodecanoylglycerol + L-serine -> CMP + H+ + phosphatidylserine (didodecanoyl, n-C12:0) | cytosol | 2.7.8.8 | Bacillus_toyonensis_HuB4_10__.RAST.CDS.676 or Bacillus_toyonensis_HuB4_10__.RAST.CDS.239 | -
Phosphatidylserine decarboxylase (n-C12:0) | H+ + phosphatidylserine (didodecanoyl, n-C12:0) -> CO2 + phosphatidylethanolamine (didodecanoyl, n-C12:0) | cytosol | 4.1.1.65 | Bacillus_toyonensis_HuB4_10__.RAST.CDS.3621 | -
Lysophospholipase L1 (2-acylglycerophosphotidate, n-C12:0) | 1-acyl-sn-glycerol 3-phosphate(2-) + H2O -> laurate + Glycerol 3-phosphate + H+ | cytosol | 3.1.1.5 | Bacillus_toyonensis_HuB4_10__.RAST.CDS.1052 or Bacillus_toyonensis_HuB4_10__.RAST.CDS.4043 | -
glycerol-3-phosphate acyltransferase (C14:0) | Glycerol 3-phosphate + Myristoyl-ACP (n-C14:0ACP) -> 1-tetradecanoyl-sn-glycerol 3-phosphate + acyl carrier protein | cytosol | 2.3.1.15 | Bacillus_toyonensis_HuB4_10__.RAST.CDS.3106 and Bacillus_toyonensis_HuB4_10__.RAST.CDS.2825 | -
1-tetradecanoyl-sn-glycerol 3-phosphate O-acyltransferase (n-C14:0) | 1-tetradecanoyl-sn-glycerol 3-phosphate + Myristoyl-ACP (n-C14:0ACP) -> acyl carrier protein + 1,2-ditetradecanoyl-sn-glycerol 3-phosphate | cytosol | 2.3.1.51 | Bacillus_toyonensis_HuB4_10__.RAST.CDS.5274 or Bacillus_toyonensis_HuB4_10__.RAST.CDS.1493 | -
Lysophospholipase L1 (2-acylglycerophosphotidate, n-C14:0) | 1-tetradecanoyl-sn-glycerol 3-phosphate + H2O -> Glycerol 3-phosphate + H+ + tetradecanoate (n-C14:0) | cytosol | 3.1.1.5 | Bacillus_toyonensis_HuB4_10__.RAST.CDS.1052 or Bacillus_toyonensis_HuB4_10__.RAST.CDS.4043 | -
glycerol-3-phosphate acyltransferase (C14:1) | Glycerol 3-phosphate + cis-tetradec-7-enoyl-[acyl-carrier protein] (n-C14:1) -> 1-tetradec-7-enoyl-sn-glycerol 3-phosphate + acyl carrier protein | cytosol | 2.3.1.15 | Bacillus_toyonensis_HuB4_10__.RAST.CDS.2825 and Bacillus_toyonensis_HuB4_10__.RAST.CDS.3106 | -
1-tetradec-7-enoyl-sn-glycerol 3-phosphate O-acyltransferase (n-C14:1) | 1-tetradec-7-enoyl-sn-glycerol 3-phosphate + cis-tetradec-7-enoyl-[acyl-carrier protein] (n-C14:1) -> acyl carrier protein + 1,2-ditetradec-7-enoyl-sn-glycerol 3-phosphate | cytosol | 2.3.1.51 | Bacillus_toyonensis_HuB4_10__.RAST.CDS.5274 or Bacillus_toyonensis_HuB4_10__.RAST.CDS.1493 | -
CDP-diacylglycerol synthetase (n-C14:1) | CTP + H+ + 1,2-ditetradec-7-enoyl-sn-glycerol 3-phosphate -> CDP-1,2-ditetradec-7-enoylglycerol + Diphosphate | cytosol | 2.7.7.41 | Bacillus_toyonensis_HuB4_10__.RAST.CDS.3075 | -
Phosphatidylglycerol synthase (n-C14:1) | CDP-1,2-ditetradec-7-enoylglycerol + Glycerol 3-phosphate -> CMP + H+ + Phosphatidylglycerophosphate (ditetradec-7-enoyl, n-C14:1) | cytosol | 2.7.8.5 | Bacillus_toyonensis_HuB4_10__.RAST.CDS.3036 | -
phosphatidylglycerol phosphate phosphatase (n-C14:1) | H2O + Phosphatidylglycerophosphate (ditetradec-7-enoyl, n-C14:1) -> Phosphatidylglycerol (ditetradec-7-enoyl, n-C14:1) + phosphate | cytosol | 3.1.3.27 | Bacillus_toyonensis_HuB4_10__.RAST.CDS.4045 or Bacillus_toyonensis_HuB4_10__.RAST.CDS.542 or Bacillus_toyonensis_HuB4_10__.RAST.CDS.1561 | -
Phosphatidylserine syntase (n-C14:1) | CDP-1,2-ditetradec-7-enoylglycerol + L-serine -> CMP + H+ + phosphatidylserine (ditetradec-7-enoyl, n-C14:1) | cytosol | 2.7.8.8 | Bacillus_toyonensis_HuB4_10__.RAST.CDS.239 or Bacillus_toyonensis_HuB4_10__.RAST.CDS.676 | -
Phosphatidylserine decarboxylase (n-C14:1) | H+ + phosphatidylserine (ditetradec-7-enoyl, n-C14:1) -> CO2 + phosphatidylethanolamine (ditetradec-7-enoyl, n-C14:1) | cytosol | 4.1.1.65 | Bacillus_toyonensis_HuB4_10__.RAST.CDS.3621 | -
Lysophospholipase L1 (2-acylglycerophosphotidate, n-C14:1) | 1-tetradec-7-enoyl-sn-glycerol 3-phosphate + H2O -> Glycerol 3-phosphate + H+ + tetradecenoate (n-C14:1) | cytosol | 3.1.1.5 | Bacillus_toyonensis_HuB4_10__.RAST.CDS.4043 or Bacillus_toyonensis_HuB4_10__.RAST.CDS.1052 | -
glycerol-3-phosphate acyltransferase (C16:0) | Glycerol 3-phosphate + Palmitoyl-ACP (n-C16:0ACP) -> 1-hexadecanoyl-sn-glycerol 3-phosphate + acyl carrier protein | cytosol | 2.3.1.15 | Bacillus_toyonensis_HuB4_10__.RAST.CDS.2825 and Bacillus_toyonensis_HuB4_10__.RAST.CDS.3106 | -
palmitoyl-1-acylglycerol-3-phosphate O-acyltransferase | 1-hexadecanoyl-sn-glycerol 3-phosphate + Palmitoyl-CoA (n-C16:0CoA) -> CoA + 1,2-dihexadecanoyl-sn-glycerol 3-phosphate | cytosol | 2.3.1.51 | Bacillus_toyonensis_HuB4_10__.RAST.CDS.1493 or Bacillus_toyonensis_HuB4_10__.RAST.CDS.5274 | -
CDP-diacylglycerol synthetase (n-C16:0) | CTP + H+ + 1,2-dihexadecanoyl-sn-glycerol 3-phosphate -> CDP-1,2-dihexadecanoylglycerol + Diphosphate | cytosol | 2.7.7.41 | Bacillus_toyonensis_HuB4_10__.RAST.CDS.3075 | -
Phosphatidylglycerol synthase (n-C16:0) | CDP-1,2-dihexadecanoylglycerol + Glycerol 3-phosphate -> CMP + H+ + Phosphatidylglycerophosphate (dihexadecanoyl, n-C16:0) | cytosol | 2.7.8.5 | Bacillus_toyonensis_HuB4_10__.RAST.CDS.3036 | -
phosphatidylglycerol phosphate phosphatase (n-C16:0) | H2O + Phosphatidylglycerophosphate (dihexadecanoyl, n-C16:0) -> Phosphatidylglycerol (dihexadecanoyl, n-C16:0) + phosphate | cytosol | 3.1.3.27 | Bacillus_toyonensis_HuB4_10__.RAST.CDS.4045 or Bacillus_toyonensis_HuB4_10__.RAST.CDS.542 or Bacillus_toyonensis_HuB4_10__.RAST.CDS.1561 | -
Phosphatidylserine syntase (n-C16:0) | CDP-1,2-dihexadecanoylglycerol + L-serine -> CMP + H+ + phosphatidylserine (dihexadecanoyl, n-C16:0) | cytosol | 2.7.8.8 | Bacillus_toyonensis_HuB4_10__.RAST.CDS.676 or Bacillus_toyonensis_HuB4_10__.RAST.CDS.239 | -
Phosphatidylserine decarboxylase (n-C16:0) | H+ + phosphatidylserine (dihexadecanoyl, n-C16:0) -> CO2 + phosphatidylethanolamine (dihexadecanoyl, n-C16:0) | cytosol | 4.1.1.65 | Bacillus_toyonensis_HuB4_10__.RAST.CDS.3621 | -
1-hexadecanoyl-sn-glycerol 3-phosphate O-acyltransferase (n-C16:0) | 1-hexadecanoyl-sn-glycerol 3-phosphate + Palmitoyl-ACP (n-C16:0ACP) -> acyl carrier protein + 1,2-dihexadecanoyl-sn-glycerol 3-phosphate | cytosol | 2.3.1.51 | Bacillus_toyonensis_HuB4_10__.RAST.CDS.1493 or Bacillus_toyonensis_HuB4_10__.RAST.CDS.5274 | -
Lysophospholipase L1 (2-acylglycerophosphotidate, n-C16:0) | 1-hexadecanoyl-sn-glycerol 3-phosphate + H2O -> Glycerol 3-phosphate + H+ + Hexadecanoate (n-C16:0) | cytosol | 3.1.1.5 | Bacillus_toyonensis_HuB4_10__.RAST.CDS.1052 or Bacillus_toyonensis_HuB4_10__.RAST.CDS.4043 | -
glycerol-3-phosphate acyltransferase (C16:1) | Glycerol 3-phosphate + cis-hexadec-9-enoyl-[acyl-carrier protein] (n-C16:1) -> 1-hexadec-9-enoyl-sn-glycerol 3-phosphate + acyl carrier protein | cytosol | 2.3.1.15 | Bacillus_toyonensis_HuB4_10__.RAST.CDS.2825 and Bacillus_toyonensis_HuB4_10__.RAST.CDS.3106 | -
1-hexadec-7-enoyl-sn-glycerol 3-phosphate O-acyltransferase (n-C16:1) | 1-hexadec-9-enoyl-sn-glycerol 3-phosphate + cis-hexadec-9-enoyl-[acyl-carrier protein] (n-C16:1) -> acyl carrier protein + 1,2-dihexadec-9-enoyl-sn-glycerol 3-phosphate | cytosol | 2.3.1.51 | Bacillus_toyonensis_HuB4_10__.RAST.CDS.1493 or Bacillus_toyonensis_HuB4_10__.RAST.CDS.5274 | -
CDP-diacylglycerol synthetase (n-C16:1) | CTP + H+ + 1,2-dihexadec-9-enoyl-sn-glycerol 3-phosphate -> CDP-1,2-dihexadec-9-enoylglycerol + Diphosphate | cytosol | 2.7.7.41 | Bacillus_toyonensis_HuB4_10__.RAST.CDS.3075 | -
Phosphatidylglycerol synthase (n-C16:1) | CDP-1,2-dihexadec-9-enoylglycerol + Glycerol 3-phosphate -> CMP + H+ + Phosphatidylglycerophosphate (dihexadec-9-enoyl, n-C16:1) | cytosol | 2.7.8.5 | Bacillus_toyonensis_HuB4_10__.RAST.CDS.3036 | -
phosphatidylglycerol phosphate phosphatase (n-C16:1) | H2O + Phosphatidylglycerophosphate (dihexadec-9-enoyl, n-C16:1) -> Phosphatidylglycerol (dihexadec-9-enoyl, n-C16:1) + phosphate | cytosol | 3.1.3.27 | Bacillus_toyonensis_HuB4_10__.RAST.CDS.1561 or Bacillus_toyonensis_HuB4_10__.RAST.CDS.542 or Bacillus_toyonensis_HuB4_10__.RAST.CDS.4045 | -
Phosphatidylserine syntase (n-C16:1) | CDP-1,2-dihexadec-9-enoylglycerol + L-serine -> CMP + H+ + phosphatidylserine (dihexadec-9-enoyl, n-C16:1) | cytosol | 2.7.8.8 | Bacillus_toyonensis_HuB4_10__.RAST.CDS.239 or Bacillus_toyonensis_HuB4_10__.RAST.CDS.676 | -
Phosphatidylserine decarboxylase (n-C16:1) | H+ + phosphatidylserine (dihexadec-9-enoyl, n-C16:1) -> CO2 + phosphatidylethanolamine (dihexadec-9enoyl, n-C16:1) | cytosol | 4.1.1.65 | Bacillus_toyonensis_HuB4_10__.RAST.CDS.3621 | -
Lysophospholipase L1 (2-acylglycerophosphotidate, n-C16:1) | 1-hexadec-9-enoyl-sn-glycerol 3-phosphate + H2O -> Glycerol 3-phosphate + H+ + Hexadecenoate (n-C16:1) | cytosol | 3.1.1.5 | Bacillus_toyonensis_HuB4_10__.RAST.CDS.1052 or Bacillus_toyonensis_HuB4_10__.RAST.CDS.4043 | -
glycerol-3-phosphate acyltransferase (C18:0) | Glycerol 3-phosphate + Octadecanoyl-ACP (n-C18:0ACP) -> 1-octadecanoyl-sn-glycerol 3-phosphate + acyl carrier protein | cytosol | 2.3.1.15 | Bacillus_toyonensis_HuB4_10__.RAST.CDS.3106 and Bacillus_toyonensis_HuB4_10__.RAST.CDS.2825 | -
stearoyl-1-acylglycerol-3-phosphate O-acyltransferase | 1-octadecanoyl-sn-glycerol 3-phosphate + Stearoyl-CoA (n-C18:0CoA) -> CoA + 1,2-dioctadecanoyl-sn-glycerol 3-phosphate | cytosol | 2.3.1.51 | Bacillus_toyonensis_HuB4_10__.RAST.CDS.1493 or Bacillus_toyonensis_HuB4_10__.RAST.CDS.5274 | -
CDP-diacylglycerol synthetase (n-C18:0) | CTP + H+ + 1,2-dioctadecanoyl-sn-glycerol 3-phosphate -> CDP-1,2-dioctadecanoylglycerol + Diphosphate | cytosol | 2.7.7.41 | Bacillus_toyonensis_HuB4_10__.RAST.CDS.3075 | -
Phosphatidylglycerol synthase (n-C18:0) | CDP-1,2-dioctadecanoylglycerol + Glycerol 3-phosphate -> CMP + H+ + Phosphatidylglycerophosphate (dioctadecanoyl, n-C18:0) | cytosol | 2.7.8.5 | Bacillus_toyonensis_HuB4_10__.RAST.CDS.3036 | -
phosphatidylglycerol phosphate phosphatase (n-C18:0) | H2O + Phosphatidylglycerophosphate (dioctadecanoyl, n-C18:0) -> Phosphatidylglycerol (dioctadecanoyl, n-C18:0) + phosphate | cytosol | 3.1.3.27 | Bacillus_toyonensis_HuB4_10__.RAST.CDS.4045 or Bacillus_toyonensis_HuB4_10__.RAST.CDS.1561 or Bacillus_toyonensis_HuB4_10__.RAST.CDS.542 | -
Phosphatidylserine syntase (n-C18:0) | CDP-1,2-dioctadecanoylglycerol + L-serine -> CMP + H+ + phosphatidylserine (dioctadecanoyl, n-C18:0) | cytosol | 2.7.8.8 | Bacillus_toyonensis_HuB4_10__.RAST.CDS.676 or Bacillus_toyonensis_HuB4_10__.RAST.CDS.239 | -
Phosphatidylserine decarboxylase (n-C18:0) | H+ + phosphatidylserine (dioctadecanoyl, n-C18:0) -> CO2 + phosphatidylethanolamine (dioctadecanoyl, n-C18:0) | cytosol | 4.1.1.65 | Bacillus_toyonensis_HuB4_10__.RAST.CDS.3621 | -
1-octadecanoyl-sn-glycerol 3-phosphate O-acyltransferase (n-C18:0) | 1-octadecanoyl-sn-glycerol 3-phosphate + Octadecanoyl-ACP (n-C18:0ACP) -> acyl carrier protein + 1,2-dioctadecanoyl-sn-glycerol 3-phosphate | cytosol | 2.3.1.51 | Bacillus_toyonensis_HuB4_10__.RAST.CDS.1493 or Bacillus_toyonensis_HuB4_10__.RAST.CDS.5274 | -
Lysophospholipase L1 (2-acylglycerophosphotidate, n-C18:0) | 1-octadecanoyl-sn-glycerol 3-phosphate + H2O -> Glycerol 3-phosphate + H+ + octadecanoate (n-C18:0) | cytosol | 3.1.1.5 | Bacillus_toyonensis_HuB4_10__.RAST.CDS.4043 or Bacillus_toyonensis_HuB4_10__.RAST.CDS.1052 | -
glycerol-3-phosphate acyltransferase (C18:1) | Glycerol 3-phosphate + cis-octadec-11-enoyl-[acyl-carrier protein] (n-C18:1) -> 1-octadec-11-enoyl-sn-glycerol 3-phosphate + acyl carrier protein | cytosol | 2.3.1.15 | Bacillus_toyonensis_HuB4_10__.RAST.CDS.3106 and Bacillus_toyonensis_HuB4_10__.RAST.CDS.2825 | -
1-octadec-7-enoyl-sn-glycerol 3-phosphate O-acyltransferase (n-C18:1) | 1-octadec-11-enoyl-sn-glycerol 3-phosphate + cis-octadec-11-enoyl-[acyl-carrier protein] (n-C18:1) -> acyl carrier protein + 1,2-dioctadec-11-enoyl-sn-glycerol 3-phosphate | cytosol | 2.3.1.51 | Bacillus_toyonensis_HuB4_10__.RAST.CDS.1493 or Bacillus_toyonensis_HuB4_10__.RAST.CDS.5274 | -
CDP-diacylglycerol synthetase (n-C18:1) | CTP + H+ + 1,2-dioctadec-11-enoyl-sn-glycerol 3-phosphate -> CDP-1,2-dioctadec-11-enoylglycerol + Diphosphate | cytosol | 2.7.7.41 | Bacillus_toyonensis_HuB4_10__.RAST.CDS.3075 | -
Phosphatidylglycerol synthase (n-C18:1) | CDP-1,2-dioctadec-11-enoylglycerol + Glycerol 3-phosphate -> CMP + H+ + Phosphatidylglycerophosphate (dioctadec-11-enoyl, n-C18:1) | cytosol | 2.7.8.5 | Bacillus_toyonensis_HuB4_10__.RAST.CDS.3036 | -
phosphatidylglycerol phosphate phosphatase (n-C18:1) | H2O + Phosphatidylglycerophosphate (dioctadec-11-enoyl, n-C18:1) -> Phosphatidylglycerol (dioctadec-11-enoyl, n-C18:1) + phosphate | cytosol | 3.1.3.27 | Bacillus_toyonensis_HuB4_10__.RAST.CDS.1561 or Bacillus_toyonensis_HuB4_10__.RAST.CDS.542 or Bacillus_toyonensis_HuB4_10__.RAST.CDS.4045 | -
Phosphatidylserine syntase (n-C18:1) | CDP-1,2-dioctadec-11-enoylglycerol + L-serine -> CMP + H+ + phosphatidylserine (dioctadec-11-enoyl, n-C18:1) | cytosol | 2.7.8.8 | Bacillus_toyonensis_HuB4_10__.RAST.CDS.676 or Bacillus_toyonensis_HuB4_10__.RAST.CDS.239 | -
Phosphatidylserine decarboxylase (n-C18:1) | H+ + phosphatidylserine (dioctadec-11-enoyl, n-C18:1) -> CO2 + phosphatidylethanolamine (dioctadec-11-enoyl, n-C18:1) | cytosol | 4.1.1.65 | Bacillus_toyonensis_HuB4_10__.RAST.CDS.3621 | -
Lysophospholipase L1 (2-acylglycerophosphotidate, n-C18:1) | 1-octadec-11-enoyl-sn-glycerol 3-phosphate + H2O -> Glycerol 3-phosphate + H+ + octadecenoate (n-C18:1) | cytosol | 3.1.1.5 | Bacillus_toyonensis_HuB4_10__.RAST.CDS.1052 or Bacillus_toyonensis_HuB4_10__.RAST.CDS.4043 | -
anteisopentadecanoyl-glycerol-3-phosphate O-acyltransferase | fa4coa,Anteiso-C15:0 CoA Anteisopentadecanoyl-CoA + Glycerol 3-phosphate + H+ -> 1-anteisopentadecanoyl-sn-glycerol 3-phosphate (12-methyl-tetradecanoyl, anteiso-C15) + CoA | cytosol | 2.3.1.15 | Bacillus_toyonensis_HuB4_10__.RAST.CDS.2825 and Bacillus_toyonensis_HuB4_10__.RAST.CDS.3106 | -
anteisopentadecanoyl-1-acylglycerol-3-phosphate O-acyltransferase | 1-anteisopentadecanoyl-sn-glycerol 3-phosphate (12-methyl-tetradecanoyl, anteiso-C15) + fa4coa,Anteiso-C15:0 CoA Anteisopentadecanoyl-CoA -> CoA + H+ + 1,2-dianteisopentadecanoyl-sn-glycerol 3-phosphate (12-methyl-tetradecanoyl, anteiso-C15) | cytosol | 2.3.1.51 | Bacillus_toyonensis_HuB4_10__.RAST.CDS.5274 or Bacillus_toyonensis_HuB4_10__.RAST.CDS.1493 | -
anteisopentadecanoyl-phosphatidate cytidylyltransferase | CTP + H+ + 1,2-dianteisopentadecanoyl-sn-glycerol 3-phosphate (12-methyl-tetradecanoyl, anteiso-C15) -> CDP-1,2-dianteisopentadecanoylglycerol (12-methyl-tetradecanoyl, anteiso-C15) + Diphosphate | cytosol | 2.7.7.41 | Bacillus_toyonensis_HuB4_10__.RAST.CDS.3075 | -
anteisopentadecanoyl-CDPdiacylglycerolsn-glycerol-3-phosphate 3-phosphatidyltransferase | CDP-1,2-dianteisopentadecanoylglycerol (12-methyl-tetradecanoyl, anteiso-C15) + Glycerol 3-phosphate -> CMP + H+ + Phosphatidylglycerophosphate (12-methyl-tetradecanoyl, anteiso-C15) | cytosol | 2.7.8.5 | Bacillus_toyonensis_HuB4_10__.RAST.CDS.3036 | -
anteisopentadecanoyl-Phosphatidylglycerophosphate phosphohydrolase | H2O + Phosphatidylglycerophosphate (12-methyl-tetradecanoyl, anteiso-C15) -> Phosphatidylglycerol (12-methyl-tetradecanoyl, anteiso-C15) + phosphate | cytosol | 3.1.3.27 | Bacillus_toyonensis_HuB4_10__.RAST.CDS.542 or Bacillus_toyonensis_HuB4_10__.RAST.CDS.1561 or Bacillus_toyonensis_HuB4_10__.RAST.CDS.4045 | -
anteisopentadecanoyl-CDPdiacylglycerol-serine O-phosphatidyltransferase | CDP-1,2-dianteisopentadecanoylglycerol (12-methyl-tetradecanoyl, anteiso-C15) + L-serine -> CMP + H+ + Phosphatidylserine (12-methyl-tetradecanoyl, anteiso-C15) | cytosol | 2.7.8.8 | Bacillus_toyonensis_HuB4_10__.RAST.CDS.239 or Bacillus_toyonensis_HuB4_10__.RAST.CDS.676 | -
anteisopentadecanoyl-phosphatidylserine decarboxylase | H+ + Phosphatidylserine (12-methyl-tetradecanoyl, anteiso-C15) -> CO2 + Phosphatidylethanolamine (12-methyl-tetradecanoyl, anteiso-C15) | cytosol | 4.1.1.65 | Bacillus_toyonensis_HuB4_10__.RAST.CDS.3621 | -
anteisoheptadecanoyl-glycerol-3-phosphate O-acyltransferase | fa12coa,Anteiso-C17:0 CoA Anteisoheptadecanoyl-CoA + Glycerol 3-phosphate -> 1-anteisoheptadecanoyl-sn-glycerol 3-phosphate (14-methyl-hexadecanoyl, anteiso-C17) + CoA | cytosol | 2.3.1.15 | Bacillus_toyonensis_HuB4_10__.RAST.CDS.3106 and Bacillus_toyonensis_HuB4_10__.RAST.CDS.2825 | -
anteisoheptadecanoyl-1-acylglycerol-3-phosphate O-acyltransferase | 1-anteisoheptadecanoyl-sn-glycerol 3-phosphate (14-methyl-hexadecanoyl, anteiso-C17) + fa12coa,Anteiso-C17:0 CoA Anteisoheptadecanoyl-CoA -> CoA + 1,2-dianteisoheptadecanoyl-sn-glycerol 3-phosphate (14-methyl-hexadecanoyl, anteiso-C17) | cytosol | 2.3.1.51 | Bacillus_toyonensis_HuB4_10__.RAST.CDS.1493 or Bacillus_toyonensis_HuB4_10__.RAST.CDS.5274 | -
anteisoheptadecanoyl-phosphatidate cytidylyltransferase | CTP + H+ + 1,2-dianteisoheptadecanoyl-sn-glycerol 3-phosphate (14-methyl-hexadecanoyl, anteiso-C17) -> CDP-1,2-dianteisoheptadecanoylglycerol (14-methyl-hexadecanoyl, anteiso-C17) + Diphosphate | cytosol | 2.7.7.41 | Bacillus_toyonensis_HuB4_10__.RAST.CDS.3075 | -
anteisoheptadecanoyl-CDPdiacylglycerolsn-glycerol-3-phosphate 3-phosphatidyltransferase | CDP-1,2-dianteisoheptadecanoylglycerol (14-methyl-hexadecanoyl, anteiso-C17) + Glycerol 3-phosphate -> CMP + H+ + Phosphatidylglycerophosphate (14-methyl-hexadecanoyl, anteiso-C17) | cytosol | 2.7.8.5 | Bacillus_toyonensis_HuB4_10__.RAST.CDS.3036 | -
anteisoheptadecanoyl-Phosphatidylglycerophosphate phosphohydrolase | H2O + Phosphatidylglycerophosphate (14-methyl-hexadecanoyl, anteiso-C17) -> Phosphatidylglycerol (14-methyl-hexadecanoyl, anteiso-C17) + phosphate | cytosol | 3.1.3.27 | Bacillus_toyonensis_HuB4_10__.RAST.CDS.542 or Bacillus_toyonensis_HuB4_10__.RAST.CDS.1561 or Bacillus_toyonensis_HuB4_10__.RAST.CDS.4045 | -
anteisoheptadecanoyl-CDPdiacylglycerol-serine O-phosphatidyltransferase | CDP-1,2-dianteisoheptadecanoylglycerol (14-methyl-hexadecanoyl, anteiso-C17) + L-serine -> CMP + H+ + Phosphatidylserine (14-methyl-hexadecanoyl, anteiso-C17) | cytosol | 2.7.8.8 | Bacillus_toyonensis_HuB4_10__.RAST.CDS.676 or Bacillus_toyonensis_HuB4_10__.RAST.CDS.239 | -